One subsystem of P_copri_DSM18205 (cumbof/muODE), a genome-scale metabolic model of an organism or community that the file does not name: 7 reactions and 2 genes.

1. L-Aspartate:2-oxoglutarate aminotransferase, EC 2.6.1.1, 2.6.1.57, 2.6.1.27
   2-Oxoglutarate + L-Aspartate ⇌ L-Glutamate + Oxaloacetate  (cytosol)
   Genes: NZ_GG662007_1_258 or NZ_GG662011_1_43

2. L-Phenylalanine:2-oxoglutarate aminotransferase, EC 2.6.1.1, 2.6.1.57, 2.6.1.27
   2-Oxoglutarate + L-Phenylalanine ⇌ L-Glutamate + Phenylpyruvate  (cytosol)
   Genes: NZ_GG662007_1_258 or NZ_GG662011_1_43

3. L-Tyrosine:2-oxoglutarate aminotransferase, EC 2.6.1.1, 2.6.1.57, 2.6.1.27
   2-Oxoglutarate + L-Tyrosine ⇌ L-Glutamate + p-hydroxyphenylpyruvate  (cytosol)
   Genes: NZ_GG662007_1_258 or NZ_GG662011_1_43

4. L-Cysteine:2-oxoglutarate aminotransferase, EC 2.6.1.1, 2.6.1.57, 2.6.1.27
   2-Oxoglutarate + L-Cysteine ⇌ L-Glutamate + Mercaptopyruvate  (cytosol)
   Genes: NZ_GG662007_1_258 or NZ_GG662011_1_43

5. L-Cysteate:2-oxoglutarate aminotransferase, EC 2.6.1.1, 2.6.1.57, 2.6.1.27
   2-Oxoglutarate + L-Cysteate ⇌ L-Glutamate + 3-Sulfopyruvate  (cytosol)
   Genes: NZ_GG662007_1_258 or NZ_GG662011_1_43

6. 3-Sulfino-L-alanine:2-oxoglutarate aminotransferase, EC 2.6.1.1, 2.6.1.57, 2.6.1.27
   2-Oxoglutarate + 3-Sulfinoalanine ⇌ L-Glutamate + 3-Sulfinopyruvate  (cytosol)
   Genes: NZ_GG662007_1_258 or NZ_GG662011_1_43

7. L-erythro-4-Hydroxyglutamate:2-oxoglutarate aminotransferase, EC 2.6.1.1, 2.6.1.57, 2.6.1.27
   2-Oxoglutarate + (2S,4R)-2-amino-4-hydroxypentanedioate ⇌ L-Glutamate + (2R)-2-hydroxy-4-oxopentanedioate  (cytosol)
   Genes: NZ_GG662007_1_258 or NZ_GG662011_1_43

Subsystem: (R)-cysteate degradation